Reactions with no subsystem in Yarrowia lipolytica CLIB122 (part 2 of 3)
Subsystem of blankName (JBiaggi/GECKO), a genome-scale metabolic model of Yarrowia lipolytica CLIB122. It holds 1003 reactions and 893 genes.

314. usage_prot_Q6C416
   prot_pool -> prot_Q6C416  (cytoplasm)
   Genes: YALI0E30591g

315. usage_prot_Q6C421
   prot_pool -> prot_Q6C421  (cytoplasm)
   Genes: YALI0E30481g

316. usage_prot_Q6C433
   prot_pool -> prot_Q6C433  (cytoplasm)
   Genes: YALI0E30129g

317. usage_prot_Q6C438
   prot_pool -> prot_Q6C438  (cytoplasm)
   Genes: YALI0E29975g

318. usage_prot_Q6C450
   prot_pool -> prot_Q6C450  (cytoplasm)
   Genes: YALI0E29667g

319. usage_prot_Q6C454
   prot_pool -> prot_Q6C454  (cytoplasm)
   Genes: YALI0E29579g

320. usage_prot_Q6C473
   prot_pool -> prot_Q6C473  (cytoplasm)
   Genes: YALI0E29161g

321. usage_prot_Q6C474
   prot_pool -> prot_Q6C474  (cytoplasm)
   Genes: YALI0E29139g

322. usage_prot_Q6C482
   prot_pool -> prot_Q6C482  (cytoplasm)
   Genes: YALI0E28963g

323. usage_prot_Q6C490
   prot_pool -> prot_Q6C490  (cytoplasm)
   Genes: YALI0E28787g

324. usage_prot_Q6C4A4
   prot_pool -> prot_Q6C4A4  (cytoplasm)
   Genes: YALI0E28468g

325. usage_prot_Q6C4B5
   prot_pool -> prot_Q6C4B5  (cytoplasm)
   Genes: YALI0E28237g

326. usage_prot_Q6C4B9
   prot_pool -> prot_Q6C4B9  (cytoplasm)
   Genes: YALI0E28153g

327. usage_prot_Q6C4C6
   prot_pool -> prot_Q6C4C6  (cytoplasm)
   Genes: YALI0E27874g

328. usage_prot_Q6C4E9
   prot_pool -> prot_Q6C4E9  (cytoplasm)
   Genes: YALI0E27346g

329. usage_prot_Q6C4F1
   prot_pool -> prot_Q6C4F1  (cytoplasm)
   Genes: YALI0E27291g

330. usage_prot_Q6C4F3
   prot_pool -> prot_Q6C4F3  (cytoplasm)
   Genes: YALI0E27247g

331. usage_prot_Q6C4F5
   prot_pool -> prot_Q6C4F5  (cytoplasm)
   Genes: YALI0E27203g

332. usage_prot_Q6C4F7
   prot_pool -> prot_Q6C4F7  (cytoplasm)
   Genes: YALI0E27159g

333. usage_prot_Q6C4G4
   prot_pool -> prot_Q6C4G4  (cytoplasm)
   Genes: YALI0E27005g

334. usage_prot_Q6C4H2
   prot_pool -> prot_Q6C4H2  (cytoplasm)
   Genes: YALI0E26829g

335. usage_prot_Q6C4H7
   prot_pool -> prot_Q6C4H7  (cytoplasm)
   Genes: YALI0E26719g

336. usage_prot_Q6C4K5
   prot_pool -> prot_Q6C4K5  (cytoplasm)
   Genes: YALI0E26004g

337. usage_prot_Q6C4K6
   prot_pool -> prot_Q6C4K6  (cytoplasm)
   Genes: YALI0E25982g

338. usage_prot_Q6C4L7
   prot_pool -> prot_Q6C4L7  (cytoplasm)
   Genes: YALI0E25740g

339. usage_prot_Q6C4M1
   prot_pool -> prot_Q6C4M1  (cytoplasm)
   Genes: YALI0E25652g

340. nicotinamide-nucleotide adenylyltransferase (784)
   ATP [nucleus] + H+_p+1 [nucleus] + NMN [nucleus] + 0.274608 prot_Q6C4M1 [cytoplasm] -> diphosphate [nucleus] + NAD [nucleus]
   Genes: YALI0E25652g

341. usage_prot_Q6C4N1
   prot_pool -> prot_Q6C4N1  (cytoplasm)
   Genes: YALI0E25091g

342. usage_prot_Q6C4N2
   prot_pool -> prot_Q6C4N2  (cytoplasm)
   Genes: YALI0E25069g

343. usage_prot_Q6C4Q2
   prot_pool -> prot_Q6C4Q2  (cytoplasm)
   Genes: YALI0E24607g

344. usage_prot_Q6C4Q7
   prot_pool -> prot_Q6C4Q7  (cytoplasm)
   Genes: YALI0E24497g

345. usage_prot_Q6C4S2
   prot_pool -> prot_Q6C4S2  (cytoplasm)
   Genes: YALI0E24167g

346. usage_prot_Q6C4S7
   prot_pool -> prot_Q6C4S7  (cytoplasm)
   Genes: YALI0E24057g

347. usage_prot_Q6C4S9
   prot_pool -> prot_Q6C4S9  (cytoplasm)
   Genes: YALI0E24013g

348. usage_prot_Q6C4T0
   prot_pool -> prot_Q6C4T0  (cytoplasm)
   Genes: YALI0E23991g

349. usage_prot_Q6C4T4
   prot_pool -> prot_Q6C4T4  (cytoplasm)
   Genes: YALI0E23859g

350. usage_prot_Q6C4U8
   prot_pool -> prot_Q6C4U8  (cytoplasm)
   Genes: YALI0E23540g

351. usage_prot_Q6C4W0
   prot_pool -> prot_Q6C4W0  (cytoplasm)
   Genes: YALI0E23287g

352. usage_prot_Q6C4X4
   prot_pool -> prot_Q6C4X4  (cytoplasm)
   Genes: YALI0E22979g

353. usage_prot_Q6C4Y7
   prot_pool -> prot_Q6C4Y7  (cytoplasm)
   Genes: YALI0E22649g

354. usage_prot_Q6C4Z3
   prot_pool -> prot_Q6C4Z3  (cytoplasm)
   Genes: YALI0E22462g

355. usage_prot_Q6C504
   prot_pool -> prot_Q6C504  (cytoplasm)
   Genes: YALI0E22198g

356. usage_prot_Q6C513
   prot_pool -> prot_Q6C513  (cytoplasm)
   Genes: YALI0E21934g

357. usage_prot_Q6C536
   prot_pool -> prot_Q6C536  (cytoplasm)
   Genes: YALI0E21351g

358. usage_prot_Q6C539
   prot_pool -> prot_Q6C539  (cytoplasm)
   Genes: YALI0E21241g

359. usage_prot_Q6C541
   prot_pool -> prot_Q6C541  (cytoplasm)
   Genes: YALI0E21197g

360. usage_prot_Q6C549
   prot_pool -> prot_Q6C549  (cytoplasm)
   Genes: YALI0E21021g

361. usage_prot_Q6C551
   prot_pool -> prot_Q6C551  (cytoplasm)
   Genes: YALI0E20977g

362. usage_prot_Q6C563
   prot_pool -> prot_Q6C563  (cytoplasm)
   Genes: YALI0E20713g

363. usage_prot_Q6C564
   prot_pool -> prot_Q6C564  (cytoplasm)
   Genes: YALI0E20691g

364. usage_prot_Q6C574
   prot_pool -> prot_Q6C574  (cytoplasm)
   Genes: YALI0E20471g

365. usage_prot_Q6C576
   prot_pool -> prot_Q6C576  (cytoplasm)
   Genes: YALI0E20427g

366. usage_prot_Q6C579
   prot_pool -> prot_Q6C579  (cytoplasm)
   Genes: YALI0E20361g

367. usage_prot_Q6C581
   prot_pool -> prot_Q6C581  (cytoplasm)
   Genes: YALI0E20273g

368. usage_prot_Q6C584
   prot_pool -> prot_Q6C584  (cytoplasm)
   Genes: YALI0E20207g

369. usage_prot_Q6C586
   prot_pool -> prot_Q6C586  (cytoplasm)
   Genes: YALI0E20163g

370. usage_prot_Q6C597
   prot_pool -> prot_Q6C597  (cytoplasm)
   Genes: YALI0E19921g

371. usage_prot_Q6C5A3
   prot_pool -> prot_Q6C5A3  (cytoplasm)
   Genes: YALI0E19723g

372. usage_prot_Q6C5D5
   prot_pool -> prot_Q6C5D5  (cytoplasm)
   Genes: YALI0E18964g

373. 1-acyl-sn-gylcerol-3-phosphate acyltransferase (8u_EXP_1)
   acyl-CoA [endoplasmic reticulum membrane] + 1-acyl-sn-glycerol 3-phosphate [endoplasmic reticulum membrane] + 0.61254 prot_Q6C5D5 [cytoplasm] -> coenzyme A [endoplasmic reticulum membrane] + phosphatidate [endoplasmic reticulum membrane]
   Genes: YALI0E18964g Closed in the default model.

374. 1-acyl-sn-gylcerol-3-phosphate acyltransferase (9u_EXP_1)
   acyl-CoA [lipid particle] + 1-acyl-sn-glycerol 3-phosphate [lipid particle] + 0.61254 prot_Q6C5D5 [cytoplasm] -> phosphatidate [lipid particle] + coenzyme A [lipid particle]
   Genes: YALI0E18964g

375. usage_prot_Q6C5D6
   prot_pool -> prot_Q6C5D6  (cytoplasm)
   Genes: YALI0E18942g

376. usage_prot_Q6C5D8
   prot_pool -> prot_Q6C5D8  (cytoplasm)
   Genes: YALI0E18898g

377. usage_prot_Q6C5F0
   prot_pool -> prot_Q6C5F0  (cytoplasm)
   Genes: YALI0E18634g

378. malic enzyme (NADP) (719)
   NADP(+) [mitochondrion] + (S)-malate [mitochondrion] + 0.143144 prot_Q6C5F0 [cytoplasm] -> NADPH [mitochondrion] + carbon dioxide [mitochondrion] + pyruvate [mitochondrion]
   Genes: YALI0E18634g

379. usage_prot_Q6C5F2
   prot_pool -> prot_Q6C5F2  (cytoplasm)
   Genes: YALI0E18590g

380. usage_prot_Q6C5G1
   prot_pool -> prot_Q6C5G1  (cytoplasm)
   Genes: YALI0E18348g

381. usage_prot_Q6C5G4
   prot_pool -> prot_Q6C5G4  (cytoplasm)
   Genes: YALI0E18282g

382. usage_prot_Q6C5G6
   prot_pool -> prot_Q6C5G6  (cytoplasm)
   Genes: YALI0E18238g

383. usage_prot_Q6C5G9
   prot_pool -> prot_Q6C5G9  (cytoplasm)
   Genes: YALI0E18139g

384. usage_prot_Q6C5H1
   prot_pool -> prot_Q6C5H1  (cytoplasm)
   Genes: YALI0E18095g

385. usage_prot_Q6C5H4
   prot_pool -> prot_Q6C5H4  (cytoplasm)
   Genes: YALI0E18029g

386. usage_prot_Q6C5H6
   prot_pool -> prot_Q6C5H6  (cytoplasm)
   Genes: YALI0E17985g

387. usage_prot_Q6C5H7
   prot_pool -> prot_Q6C5H7  (cytoplasm)
   Genes: YALI0E17963g

388. usage_prot_Q6C5H9
   prot_pool -> prot_Q6C5H9  (cytoplasm)
   Genes: YALI0E17919g

389. usage_prot_Q6C5J2
   prot_pool -> prot_Q6C5J2  (cytoplasm)
   Genes: YALI0E17633g

390. usage_prot_Q6C5J7
   prot_pool -> prot_Q6C5J7  (cytoplasm)
   Genes: YALI0E17479g

391. usage_prot_Q6C5K1
   prot_pool -> prot_Q6C5K1  (cytoplasm)
   Genes: YALI0E17391g

392. usage_prot_Q6C5K3
   prot_pool -> prot_Q6C5K3  (cytoplasm)
   Genes: YALI0E17347g

393. usage_prot_Q6C5L8
   prot_pool -> prot_Q6C5L8  (cytoplasm)
   Genes: YALI0E16929g

394. usage_prot_Q6C5L9
   prot_pool -> prot_Q6C5L9  (cytoplasm)
   Genes: YALI0E16907g

395. usage_prot_Q6C5M4
   prot_pool -> prot_Q6C5M4  (cytoplasm)
   Genes: YALI0E16797g

396. usage_prot_Q6C5M6
   prot_pool -> prot_Q6C5M6  (cytoplasm)
   Genes: YALI0E16753g

397. usage_prot_Q6C5M8
   prot_pool -> prot_Q6C5M8  (cytoplasm)
   Genes: YALI0E16709g

398. usage_prot_Q6C5N1
   prot_pool -> prot_Q6C5N1  (cytoplasm)
   Genes: YALI0E16643g

399. usage_prot_Q6C5N9
   prot_pool -> prot_Q6C5N9  (cytoplasm)
   Genes: YALI0E16478g

400. usage_prot_Q6C5P1
   prot_pool -> prot_Q6C5P1  (cytoplasm)
   Genes: YALI0E16434g

401. usage_prot_Q6C5P4
   prot_pool -> prot_Q6C5P4  (cytoplasm)
   Genes: YALI0E16368g

402. usage_prot_Q6C5P5
   prot_pool -> prot_Q6C5P5  (cytoplasm)
   Genes: YALI0E16346g

403. usage_prot_Q6C5Q2
   prot_pool -> prot_Q6C5Q2  (cytoplasm)
   Genes: YALI0E16192g

404. usage_prot_Q6C5Q6
   prot_pool -> prot_Q6C5Q6  (cytoplasm)
   Genes: YALI0E16060g

405. usage_prot_Q6C5Q8
   prot_pool -> prot_Q6C5Q8  (cytoplasm)
   Genes: YALI0E16016g

406. usage_prot_Q6C5R4
   prot_pool -> prot_Q6C5R4  (cytoplasm)
   Genes: YALI0E15840g

407. usage_prot_Q6C5R5
   prot_pool -> prot_Q6C5R5  (cytoplasm)
   Genes: YALI0E15818g

408. usage_prot_Q6C5R8
   prot_pool -> prot_Q6C5R8  (cytoplasm)
   Genes: YALI0E15730g

409. usage_prot_Q6C5R9
   prot_pool -> prot_Q6C5R9  (cytoplasm)
   Genes: YALI0E15708g

410. usage_prot_Q6C5S9
   prot_pool -> prot_Q6C5S9  (cytoplasm)
   Genes: YALI0E15488g

411. usage_prot_Q6C5T9
   prot_pool -> prot_Q6C5T9  (cytoplasm)
   Genes: YALI0E15224g

412. usage_prot_Q6C5U1
   prot_pool -> prot_Q6C5U1  (cytoplasm)
   Genes: YALI0E15180g

413. usage_prot_Q6C5U6
   prot_pool -> prot_Q6C5U6  (cytoplasm)
   Genes: YALI0E15081g

414. usage_prot_Q6C5V2
   prot_pool -> prot_Q6C5V2  (cytoplasm)
   Genes: YALI0E14949g

415. cis-aconitate(3-) to isocitrate (2305_EXP_2)
   H2O + cis-aconitate + 0.0488509 prot_Q6C5V2 -> isocitrate  (cytoplasm)
   Genes: YALI0E14949g

416. cis-aconitate(3-) to isocitrate (reversible) (2305_REV_EXP_1)
   isocitrate + 2.90656 prot_Q6C9P6 -> H2O + cis-aconitate  (cytoplasm)
   Genes: YALI0D09361g

417. cis-aconitate(3-) to isocitrate (2305_EXP_1)
   H2O + cis-aconitate + 0.0763747 prot_Q6C9P6 -> isocitrate  (cytoplasm)
   Genes: YALI0D09361g

418. cis-aconitate(3-) to isocitrate (reversible) (2305_REV_EXP_2)
   isocitrate + 2.05502 prot_Q6C5V2 -> H2O + cis-aconitate  (cytoplasm)
   Genes: YALI0E14949g

419. usage_prot_Q6C5V8
   prot_pool -> prot_Q6C5V8  (cytoplasm)
   Genes: YALI0E14751g

420. usage_prot_Q6C5V9
   prot_pool -> prot_Q6C5V9  (cytoplasm)
   Genes: YALI0E14729g

421. usage_prot_Q6C5W5
   prot_pool -> prot_Q6C5W5  (cytoplasm)
   Genes: YALI0E14597g

422. usage_prot_Q6C5X0
   prot_pool -> prot_Q6C5X0  (cytoplasm)
   Genes: YALI0E14443g

423. usage_prot_Q6C5X5
   prot_pool -> prot_Q6C5X5  (cytoplasm)
   Genes: YALI0E14322g

424. usage_prot_Q6C5X6
   prot_pool -> prot_Q6C5X6  (cytoplasm)
   Genes: YALI0E14256g

425. usage_prot_Q6C5X7
   prot_pool -> prot_Q6C5X7  (cytoplasm)
   Genes: YALI0E14234g

426. usage_prot_Q6C5X9
   prot_pool -> prot_Q6C5X9  (cytoplasm)
   Genes: YALI0E14190g

427. usage_prot_Q6C5Y3
   prot_pool -> prot_Q6C5Y3  (cytoplasm)
   Genes: YALI0E14102g

428. usage_prot_Q6C624
   prot_pool -> prot_Q6C624  (cytoplasm)
   Genes: YALI0E13123g

429. usage_prot_Q6C627
   prot_pool -> prot_Q6C627  (cytoplasm)
   Genes: YALI0E13057g

430. usage_prot_Q6C635
   prot_pool -> prot_Q6C635  (cytoplasm)
   Genes: YALI0E12837g

431. usage_prot_Q6C638
   prot_pool -> prot_Q6C638  (cytoplasm)
   Genes: YALI0E12683g

432. usage_prot_Q6C648
   prot_pool -> prot_Q6C648  (cytoplasm)
   Genes: YALI0E12463g

433. usage_prot_Q6C649
   prot_pool -> prot_Q6C649  (cytoplasm)
   Genes: YALI0E12441g

434. usage_prot_Q6C664
   prot_pool -> prot_Q6C664  (cytoplasm)
   Genes: YALI0E12089g

435. usage_prot_Q6C673
   prot_pool -> prot_Q6C673  (cytoplasm)
   Genes: YALI0E11913g

436. usage_prot_Q6C682
   prot_pool -> prot_Q6C682  (cytoplasm)
   Genes: YALI0E11671g

437. usage_prot_Q6C690
   prot_pool -> prot_Q6C690  (cytoplasm)
   Genes: YALI0E11495g

438. usage_prot_Q6C695
   prot_pool -> prot_Q6C695  (cytoplasm)
   Genes: YALI0E11385g

439. usage_prot_Q6C6C3
   prot_pool -> prot_Q6C6C3  (cytoplasm)
   Genes: YALI0E10637g

440. usage_prot_Q6C6D0
   prot_pool -> prot_Q6C6D0  (cytoplasm)
   Genes: YALI0E10483g

441. usage_prot_Q6C6D3
   prot_pool -> prot_Q6C6D3  (cytoplasm)
   Genes: YALI0E10417g

442. usage_prot_Q6C6D8
   prot_pool -> prot_Q6C6D8  (cytoplasm)
   Genes: YALI0E10307g

443. usage_prot_Q6C6E2
   prot_pool -> prot_Q6C6E2  (cytoplasm)
   Genes: YALI0E10219g

444. usage_prot_Q6C6E6
   prot_pool -> prot_Q6C6E6  (cytoplasm)
   Genes: YALI0E10144g

445. usage_prot_Q6C6F6
   prot_pool -> prot_Q6C6F6  (cytoplasm)
   Genes: YALI0E09933g

446. usage_prot_Q6C6H1
   prot_pool -> prot_Q6C6H1  (cytoplasm)
   Genes: YALI0E09603g

447. usage_prot_Q6C6H5
   prot_pool -> prot_Q6C6H5  (cytoplasm)
   Genes: YALI0E09493g

448. usage_prot_Q6C6I2
   prot_pool -> prot_Q6C6I2  (cytoplasm)
   Genes: YALI0E09306g

449. usage_prot_Q6C6J2
   prot_pool -> prot_Q6C6J2  (cytoplasm)
   Genes: YALI0E09108g

450. usage_prot_Q6C6K9
   prot_pool -> prot_Q6C6K9  (cytoplasm)
   Genes: YALI0E08617g

451. usage_prot_Q6C6L9
   prot_pool -> prot_Q6C6L9  (cytoplasm)
   Genes: YALI0E08360g

452. usage_prot_Q6C6P0
   prot_pool -> prot_Q6C6P0  (cytoplasm)
   Genes: YALI0E07766g

453. usage_prot_Q6C6P6
   prot_pool -> prot_Q6C6P6  (cytoplasm)
   Genes: YALI0E07535g

454. usage_prot_Q6C6Q4
   prot_pool -> prot_Q6C6Q4  (cytoplasm)
   Genes: YALI0E07271g

455. usage_prot_Q6C6Q5
   prot_pool -> prot_Q6C6Q5  (cytoplasm)
   Genes: YALI0E07205g

456. usage_prot_Q6C6Q7
   prot_pool -> prot_Q6C6Q7  (cytoplasm)
   Genes: YALI0E07161g

457. usage_prot_Q6C6R1
   prot_pool -> prot_Q6C6R1  (cytoplasm)
   Genes: YALI0E07073g

458. usage_prot_Q6C6T0
   prot_pool -> prot_Q6C6T0  (cytoplasm)
   Genes: YALI0E06567g

459. usage_prot_Q6C6T4
   prot_pool -> prot_Q6C6T4  (cytoplasm)
   Genes: YALI0E06479g

460. usage_prot_Q6C6T5
   prot_pool -> prot_Q6C6T5  (cytoplasm)
   Genes: YALI0E06457g

461. usage_prot_Q6C6T7
   prot_pool -> prot_Q6C6T7  (cytoplasm)
   Genes: YALI0E06413g

462. usage_prot_Q6C6U3
   prot_pool -> prot_Q6C6U3  (cytoplasm)
   Genes: YALI0E06193g

463. usage_prot_Q6C6U9
   prot_pool -> prot_Q6C6U9  (cytoplasm)
   Genes: YALI0E06061g

464. usage_prot_Q6C6V5
   prot_pool -> prot_Q6C6V5  (cytoplasm)
   Genes: YALI0E05929g

465. usage_prot_Q6C6W3
   prot_pool -> prot_Q6C6W3  (cytoplasm)
   Genes: YALI0E05753g

466. usage_prot_Q6C6Z1
   prot_pool -> prot_Q6C6Z1  (cytoplasm)
   Genes: YALI0E05137g

467. usage_prot_Q6C6Z5
   prot_pool -> prot_Q6C6Z5  (cytoplasm)
   Genes: YALI0E05049g

468. usage_prot_Q6C6Z6
   prot_pool -> prot_Q6C6Z6  (cytoplasm)
   Genes: YALI0E05027g

469. usage_prot_Q6C6Z7
   prot_pool -> prot_Q6C6Z7  (cytoplasm)
   Genes: YALI0E05005g

470. usage_prot_Q6C700
   prot_pool -> prot_Q6C700  (cytoplasm)
   Genes: YALI0E04939g

471. usage_prot_Q6C704
   prot_pool -> prot_Q6C704  (cytoplasm)
   Genes: YALI0E04807g

472. usage_prot_Q6C706
   prot_pool -> prot_Q6C706  (cytoplasm)
   Genes: YALI0E04763g

473. usage_prot_Q6C731
   prot_pool -> prot_Q6C731  (cytoplasm)
   Genes: YALI0E04224g

474. usage_prot_Q6C737
   prot_pool -> prot_Q6C737  (cytoplasm)
   Genes: YALI0E04048g

475. usage_prot_Q6C741
   prot_pool -> prot_Q6C741  (cytoplasm)
   Genes: YALI0E03960g

476. usage_prot_Q6C773
   prot_pool -> prot_Q6C773  (cytoplasm)
   Genes: YALI0E03212g

477. usage_prot_Q6C776
   prot_pool -> prot_Q6C776  (cytoplasm)
   Genes: YALI0E03146g

478. usage_prot_Q6C780
   prot_pool -> prot_Q6C780  (cytoplasm)
   Genes: YALI0E03058g

479. usage_prot_Q6C791
   prot_pool -> prot_Q6C791  (cytoplasm)
   Genes: YALI0E02728g

480. usage_prot_Q6C793
   prot_pool -> prot_Q6C793  (cytoplasm)
   Genes: YALI0E02684g

481. usage_prot_Q6C7A4
   prot_pool -> prot_Q6C7A4  (cytoplasm)
   Genes: YALI0E02398g

482. usage_prot_Q6C7A8
   prot_pool -> prot_Q6C7A8  (cytoplasm)
   Genes: YALI0E02310g

483. usage_prot_Q6C7A9
   prot_pool -> prot_Q6C7A9  (cytoplasm)
   Genes: YALI0E02288g

484. usage_prot_Q6C7B1
   prot_pool -> prot_Q6C7B1  (cytoplasm)
   Genes: YALI0E02244g

485. usage_prot_Q6C7B5
   prot_pool -> prot_Q6C7B5  (cytoplasm)
   Genes: YALI0E02156g

486. usage_prot_Q6C7B8
   prot_pool -> prot_Q6C7B8  (cytoplasm)
   Genes: YALI0E02090g

487. usage_prot_Q6C7C7
   prot_pool -> prot_Q6C7C7  (cytoplasm)
   Genes: YALI0E01892g

488. usage_prot_Q6C7F4
   prot_pool -> prot_Q6C7F4  (cytoplasm)
   Genes: YALI0E01254g

489. usage_prot_Q6C7H3
   prot_pool -> prot_Q6C7H3  (cytoplasm)
   Genes: YALI0E00836g

490. usage_prot_Q6C7I2
   prot_pool -> prot_Q6C7I2  (cytoplasm)
   Genes: YALI0E00638g

491. usage_prot_Q6C7I7
   prot_pool -> prot_Q6C7I7  (cytoplasm)
   Genes: YALI0E00528g

492. usage_prot_Q6C7J1
   prot_pool -> prot_Q6C7J1  (cytoplasm)
   Genes: YALI0E00418g

493. usage_prot_Q6C7J6
   prot_pool -> prot_Q6C7J6  (cytoplasm)
   Genes: YALI0E00264g

494. usage_prot_Q6C7J7
   prot_pool -> prot_Q6C7J7  (cytoplasm)
   Genes: YALI0E00242g

495. usage_prot_Q6C7L2
   prot_pool -> prot_Q6C7L2  (cytoplasm)
   Genes: YALI0D27170g

496. usage_prot_Q6C7L4
   prot_pool -> prot_Q6C7L4  (cytoplasm)
   Genes: YALI0D27126g

497. usage_prot_Q6C7L9
   prot_pool -> prot_Q6C7L9  (cytoplasm)
   Genes: YALI0D27016g

498. usage_prot_Q6C7P9
   prot_pool -> prot_Q6C7P9  (cytoplasm)
   Genes: YALI0D26367g

499. usage_prot_Q6C7R0
   prot_pool -> prot_Q6C7R0  (cytoplasm)
   Genes: YALI0D26147g

500. usage_prot_Q6C7R6
   prot_pool -> prot_Q6C7R6  (cytoplasm)
   Genes: YALI0D25938g

501. usage_prot_Q6C7S1
   prot_pool -> prot_Q6C7S1  (cytoplasm)
   Genes: YALI0D25828g

502. usage_prot_Q6C7T0
   prot_pool -> prot_Q6C7T0  (cytoplasm)
   Genes: YALI0D25630g

503. usage_prot_Q6C7T3
   prot_pool -> prot_Q6C7T3  (cytoplasm)
   Genes: YALI0D25564g

504. usage_prot_Q6C7T7
   prot_pool -> prot_Q6C7T7  (cytoplasm)
   Genes: YALI0D25476g

505. usage_prot_Q6C7U6
   prot_pool -> prot_Q6C7U6  (cytoplasm)
   Genes: YALI0D25234g

506. usage_prot_Q6C7U9
   prot_pool -> prot_Q6C7U9  (cytoplasm)
   Genes: YALI0D25168g

507. usage_prot_Q6C7X0
   prot_pool -> prot_Q6C7X0  (cytoplasm)
   Genes: YALI0D24651g

508. usage_prot_Q6C7X2
   prot_pool -> prot_Q6C7X2  (cytoplasm)
   Genes: YALI0D24629g

509. usage_prot_Q6C7X3
   prot_pool -> prot_Q6C7X3  (cytoplasm)
   Genes: YALI0D24607g

510. usage_prot_Q6C7Y1
   prot_pool -> prot_Q6C7Y1  (cytoplasm)
   Genes: YALI0D24431g

511. usage_prot_Q6C7Y2
   prot_pool -> prot_Q6C7Y2  (cytoplasm)
   Genes: YALI0D24409g

512. usage_prot_Q6C806
   prot_pool -> prot_Q6C806  (cytoplasm)
   Genes: YALI0D23815g

513. usage_prot_Q6C812
   prot_pool -> prot_Q6C812  (cytoplasm)
   Genes: YALI0D23683g

514. usage_prot_Q6C814
   prot_pool -> prot_Q6C814  (cytoplasm)
   Genes: YALI0D23639g

515. usage_prot_Q6C823
   prot_pool -> prot_Q6C823  (cytoplasm)
   Genes: YALI0D23397g

516. usage_prot_Q6C826
   prot_pool -> prot_Q6C826  (cytoplasm)
   Genes: YALI0D23331g

517. usage_prot_Q6C844
   prot_pool -> prot_Q6C844  (cytoplasm)
   Genes: YALI0D22891g

518. usage_prot_Q6C846
   prot_pool -> prot_Q6C846  (cytoplasm)
   Genes: YALI0D22847g

519. usage_prot_Q6C859
   prot_pool -> prot_Q6C859  (cytoplasm)
   Genes: YALI0D22484g

520. usage_prot_Q6C868
   prot_pool -> prot_Q6C868  (cytoplasm)
   Genes: YALI0D22264g

521. usage_prot_Q6C877
   prot_pool -> prot_Q6C877  (cytoplasm)
   Genes: YALI0D22022g

522. usage_prot_Q6C878
   prot_pool -> prot_Q6C878  (cytoplasm)
   Genes: YALI0D22000g

523. usage_prot_Q6C893
   prot_pool -> prot_Q6C893  (cytoplasm)
   Genes: YALI0D21604g

524. usage_prot_Q6C897
   prot_pool -> prot_Q6C897  (cytoplasm)
   Genes: YALI0D21530g

525. usage_prot_Q6C8B6
   prot_pool -> prot_Q6C8B6  (cytoplasm)
   Genes: YALI0D21010g

526. usage_prot_Q6C8C2
   prot_pool -> prot_Q6C8C2  (cytoplasm)
   Genes: YALI0D20878g

527. usage_prot_Q6C8C4
   prot_pool -> prot_Q6C8C4  (cytoplasm)
   Genes: YALI0D20834g

528. usage_prot_Q6C8C6
   prot_pool -> prot_Q6C8C6  (cytoplasm)
   Genes: YALI0D20768g

529. usage_prot_Q6C8C7
   prot_pool -> prot_Q6C8C7  (cytoplasm)
   Genes: YALI0D20724g

530. usage_prot_Q6C8E6
   prot_pool -> prot_Q6C8E6  (cytoplasm)
   Genes: YALI0D20262g

531. usage_prot_Q6C8F2
   prot_pool -> prot_Q6C8F2  (cytoplasm)
   Genes: YALI0D20152g

532. usage_prot_Q6C8F4
   prot_pool -> prot_Q6C8F4  (cytoplasm)
   Genes: YALI0D20108g

533. usage_prot_Q6C8F6
   prot_pool -> prot_Q6C8F6  (cytoplasm)
   Genes: YALI0D20064g

534. usage_prot_Q6C8G9
   prot_pool -> prot_Q6C8G9  (cytoplasm)
   Genes: YALI0D19756g

535. usage_prot_Q6C8I1
   prot_pool -> prot_Q6C8I1  (cytoplasm)
   Genes: YALI0D19426g

536. usage_prot_Q6C8J1
   prot_pool -> prot_Q6C8J1  (cytoplasm)
   Genes: YALI0D19206g

537. usage_prot_Q6C8J2
   prot_pool -> prot_Q6C8J2  (cytoplasm)
   Genes: YALI0D19184g

538. usage_prot_Q6C8J4
   prot_pool -> prot_Q6C8J4  (cytoplasm)
   Genes: YALI0D19140g

539. usage_prot_Q6C8K4
   prot_pool -> prot_Q6C8K4  (cytoplasm)
   Genes: YALI0D18920g

540. usage_prot_Q6C8K6
   prot_pool -> prot_Q6C8K6  (cytoplasm)
   Genes: YALI0D18876g

541. usage_prot_Q6C8M0
   prot_pool -> prot_Q6C8M0  (cytoplasm)
   Genes: YALI0D18568g

542. usage_prot_Q6C8M5
   prot_pool -> prot_Q6C8M5  (cytoplasm)
   Genes: YALI0D18458g

543. usage_prot_Q6C8M8
   prot_pool -> prot_Q6C8M8  (cytoplasm)
   Genes: YALI0D18403g

544. UDP-glucose:ergosterol glucosyltransferase (1068)
   ergosterol + UDP-D-glucose + 6.65315 prot_Q6C8M8 -> H+_p+1 + ergosterol 3-beta-D-glucoside + UDP  (cytoplasm)
   Genes: YALI0D18403g

545. usage_prot_Q6C8M9
   prot_pool -> prot_Q6C8M9  (cytoplasm)
   Genes: YALI0D18381g

546. usage_prot_Q6C8N1
   prot_pool -> prot_Q6C8N1  (cytoplasm)
   Genes: YALI0D18337g

547. usage_prot_Q6C8N4
   prot_pool -> prot_Q6C8N4  (cytoplasm)
   Genes: YALI0D18271g

548. usage_prot_Q6C8P9
   prot_pool -> prot_Q6C8P9  (cytoplasm)
   Genes: YALI0D17974g

549. usage_prot_Q6C8Q1
   prot_pool -> prot_Q6C8Q1  (cytoplasm)
   Genes: YALI0D17930g

550. usage_prot_Q6C8Q3
   prot_pool -> prot_Q6C8Q3  (cytoplasm)
   Genes: YALI0D17864g

551. fatty-acid--CoA ligase (octadecadienoate), lipid particle (yli0011)
   ATP [lipid particle] + linoleate [lipid particle] + coenzyme A [lipid particle] + 0.824184 prot_Q6C8Q3 [cytoplasm] -> AMP [lipid particle] + linoleoyl-CoA [lipid particle] + diphosphate [lipid particle]
   Genes: YALI0D17864g

552. fatty-acid--CoA ligase (octadecadienoate), peroxisome (yli0012)
   linoleate [peroxisome] + coenzyme A [peroxisome] + ATP [peroxisome] + 0.824184 prot_Q6C8Q3 [cytoplasm] -> linoleoyl-CoA [peroxisome] + AMP [peroxisome] + diphosphate [peroxisome]
   Genes: YALI0D17864g

553. usage_prot_Q6C8Q4
   prot_pool -> prot_Q6C8Q4  (cytoplasm)
   Genes: YALI0D17842g

554. usage_prot_Q6C8R1
   prot_pool -> prot_Q6C8R1  (cytoplasm)
   Genes: YALI0D17688g

555. usage_prot_Q6C8R7
   prot_pool -> prot_Q6C8R7  (cytoplasm)
   Genes: YALI0D17556g

556. usage_prot_Q6C8R8
   prot_pool -> prot_Q6C8R8  (cytoplasm)
   Genes: YALI0D17534g

557. 1-acyl-sn-gylcerol-3-phosphate acyltransferase (9u_EXP_3)
   acyl-CoA [lipid particle] + 1-acyl-sn-glycerol 3-phosphate [lipid particle] + 0.00134603 prot_Q6C8R8 [cytoplasm] -> phosphatidate [lipid particle] + coenzyme A [lipid particle]
   Genes: YALI0D17534g

558. usage_prot_Q6C8S0
   prot_pool -> prot_Q6C8S0  (cytoplasm)
   Genes: YALI0D17490g

559. usage_prot_Q6C8S4
   prot_pool -> prot_Q6C8S4  (cytoplasm)
   Genes: YALI0D17402g

560. EXC OUT m1803 (EXC_OUT_isocitrate_EXP_2)
   isocitrate [extracellular] + 1.108 prot_Q6C8S4 [cytoplasm] ->
   Genes: YALI0D17402g

561. usage_prot_Q6C8T8
   prot_pool -> prot_Q6C8T8  (cytoplasm)
   Genes: YALI0D17072g

562. usage_prot_Q6C8T9
   prot_pool -> prot_Q6C8T9  (cytoplasm)
   Genes: YALI0D17050g

563. usage_prot_Q6C8V1
   prot_pool -> prot_Q6C8V1  (cytoplasm)
   Genes: YALI0D16797g

564. usage_prot_Q6C8V3
   prot_pool -> prot_Q6C8V3  (cytoplasm)
   Genes: YALI0D16753g

565. usage_prot_Q6C8V7
   prot_pool -> prot_Q6C8V7  (cytoplasm)
   Genes: YALI0D16643g

566. usage_prot_Q6C8W4
   prot_pool -> prot_Q6C8W4  (cytoplasm)
   Genes: YALI0D16379g

567. usage_prot_Q6C8W9
   prot_pool -> prot_Q6C8W9  (cytoplasm)
   Genes: YALI0D16269g

568. usage_prot_Q6C8X5
   prot_pool -> prot_Q6C8X5  (cytoplasm)
   Genes: YALI0D16137g

569. usage_prot_Q6C8Z4
   prot_pool -> prot_Q6C8Z4  (cytoplasm)
   Genes: YALI0D15598g

570. usage_prot_Q6C902
   prot_pool -> prot_Q6C902  (cytoplasm)
   Genes: YALI0D15422g

571. usage_prot_Q6C903
   prot_pool -> prot_Q6C903  (cytoplasm)
   Genes: YALI0D15400g

572. usage_prot_Q6C909
   prot_pool -> prot_Q6C909  (cytoplasm)
   Genes: YALI0D15268g

573. usage_prot_Q6C924
   prot_pool -> prot_Q6C924  (cytoplasm)
   Genes: YALI0D14894g

574. usage_prot_Q6C926
   prot_pool -> prot_Q6C926  (cytoplasm)
   Genes: YALI0D14850g

575. usage_prot_Q6C928
   prot_pool -> prot_Q6C928  (cytoplasm)
   Genes: YALI0D14762g

576. usage_prot_Q6C939
   prot_pool -> prot_Q6C939  (cytoplasm)
   Genes: YALI0D14476g

577. usage_prot_Q6C946
   prot_pool -> prot_Q6C946  (cytoplasm)
   Genes: YALI0D14322g

578. usage_prot_Q6C952
   prot_pool -> prot_Q6C952  (cytoplasm)
   Genes: YALI0D13970g

579. usage_prot_Q6C968
   prot_pool -> prot_Q6C968  (cytoplasm)
   Genes: YALI0D13596g

580. usage_prot_Q6C985
   prot_pool -> prot_Q6C985  (cytoplasm)
   Genes: YALI0D13112g

581. usage_prot_Q6C9B1
   prot_pool -> prot_Q6C9B1  (cytoplasm)
   Genes: YALI0D12584g

582. usage_prot_Q6C9C1
   prot_pool -> prot_Q6C9C1  (cytoplasm)
   Genes: YALI0D12386g

583. usage_prot_Q6C9D4
   prot_pool -> prot_Q6C9D4  (cytoplasm)
   Genes: YALI0D12100g

584. usage_prot_Q6C9E5
   prot_pool -> prot_Q6C9E5  (cytoplasm)
   Genes: YALI0D11836g

585. usage_prot_Q6C9E6
   prot_pool -> prot_Q6C9E6  (cytoplasm)
   Genes: YALI0D11814g

586. usage_prot_Q6C9F1
   prot_pool -> prot_Q6C9F1  (cytoplasm)
   Genes: YALI0D11704g

587. usage_prot_Q6C9G6
   prot_pool -> prot_Q6C9G6  (cytoplasm)
   Genes: YALI0D11374g

588. usage_prot_Q6C9H5
   prot_pool -> prot_Q6C9H5  (cytoplasm)
   Genes: YALI0D11176g

589. usage_prot_Q6C9H7
   prot_pool -> prot_Q6C9H7  (cytoplasm)
   Genes: YALI0D11110g

590. usage_prot_Q6C9K0
   prot_pool -> prot_Q6C9K0  (cytoplasm)
   Genes: YALI0D10593g

591. usage_prot_Q6C9L5
   prot_pool -> prot_Q6C9L5  (cytoplasm)
   Genes: YALI0D10131g

592. usage_prot_Q6C9M0
   prot_pool -> prot_Q6C9M0  (cytoplasm)
   Genes: YALI0D10043g

593. usage_prot_Q6C9M8
   prot_pool -> prot_Q6C9M8  (cytoplasm)
   Genes: YALI0D09867g

594. usage_prot_Q6C9P6
   prot_pool -> prot_Q6C9P6  (cytoplasm)
   Genes: YALI0D09361g

595. usage_prot_Q6C9P9
   prot_pool -> prot_Q6C9P9  (cytoplasm)
   Genes: YALI0D09295g

596. usage_prot_Q6C9Q0
   prot_pool -> prot_Q6C9Q0  (cytoplasm)
   Genes: YALI0D09273g

597. usage_prot_Q6C9Q2
   prot_pool -> prot_Q6C9Q2  (cytoplasm)
   Genes: YALI0D09229g

598. sedoheptulose bisphosphatase (2126)
   sedoheptulose 1,7-bisphosphate + 0.0947051 prot_Q6C9Q2 -> phosphate + sedoheptulose 7-phosphate  (cytoplasm)
   Genes: YALI0D09229g

599. usage_prot_Q6C9S7
   prot_pool -> prot_Q6C9S7  (cytoplasm)
   Genes: YALI0D08690g

600. usage_prot_Q6C9T5
   prot_pool -> prot_Q6C9T5  (cytoplasm)
   Genes: YALI0D08514g

601. usage_prot_Q6C9U1
   prot_pool -> prot_Q6C9U1  (cytoplasm)
   Genes: YALI0D08382g

602. usage_prot_Q6C9U9
   prot_pool -> prot_Q6C9U9  (cytoplasm)
   Genes: YALI0D08206g

603. usage_prot_Q6C9V5
   prot_pool -> prot_Q6C9V5  (cytoplasm)
   Genes: YALI0D07986g

604. usage_prot_Q6C9V7
   prot_pool -> prot_Q6C9V7  (cytoplasm)
   Genes: YALI0D07942g

605. usage_prot_Q6C9X2
   prot_pool -> prot_Q6C9X2  (cytoplasm)
   Genes: YALI0D07634g

606. usage_prot_Q6C9Y3
   prot_pool -> prot_Q6C9Y3  (cytoplasm)
   Genes: YALI0D07392g

607. usage_prot_Q6C9Y4
   prot_pool -> prot_Q6C9Y4  (cytoplasm)
   Genes: YALI0D07370g

608. usage_prot_Q6C9Z8
   prot_pool -> prot_Q6C9Z8  (cytoplasm)
   Genes: YALI0D07062g

609. usage_prot_Q6CA02
   prot_pool -> prot_Q6CA02  (cytoplasm)
   Genes: YALI0D06974g

610. usage_prot_Q6CA04
   prot_pool -> prot_Q6CA04  (cytoplasm)
   Genes: YALI0D06930g

611. usage_prot_Q6CA10
   prot_pool -> prot_Q6CA10  (cytoplasm)
   Genes: YALI0D06798g

612. usage_prot_Q6CA24
   prot_pool -> prot_Q6CA24  (cytoplasm)
   Genes: YALI0D06501g

613. usage_prot_Q6CA28
   prot_pool -> prot_Q6CA28  (cytoplasm)
   Genes: YALI0D06413g

614. usage_prot_Q6CA32
   prot_pool -> prot_Q6CA32  (cytoplasm)
   Genes: YALI0D06325g

615. usage_prot_Q6CA33
   prot_pool -> prot_Q6CA33  (cytoplasm)
   Genes: YALI0D06303g

616. usage_prot_Q6CA34
   prot_pool -> prot_Q6CA34  (cytoplasm)
   Genes: YALI0D06281g

617. usage_prot_Q6CA45
   prot_pool -> prot_Q6CA45  (cytoplasm)
   Genes: YALI0D05995g

618. usage_prot_Q6CA52
   prot_pool -> prot_Q6CA52  (cytoplasm)
   Genes: YALI0D05819g

619. usage_prot_Q6CA53
   prot_pool -> prot_Q6CA53  (cytoplasm)
   Genes: YALI0D05797g

620. usage_prot_Q6CA61
   prot_pool -> prot_Q6CA61  (cytoplasm)
   Genes: YALI0D05621g

621. usage_prot_Q6CA97
   prot_pool -> prot_Q6CA97  (cytoplasm)
   Genes: YALI0D04741g

622. usage_prot_Q6CAB0
   prot_pool -> prot_Q6CAB0  (cytoplasm)
   Genes: YALI0D04378g

623. usage_prot_Q6CAB6
   prot_pool -> prot_Q6CAB6  (cytoplasm)
   Genes: YALI0D04246g

624. usage_prot_Q6CAB8
   prot_pool -> prot_Q6CAB8  (cytoplasm)
   Genes: YALI0D04202g

625. usage_prot_Q6CAC3
   prot_pool -> prot_Q6CAC3  (cytoplasm)
   Genes: YALI0D04092g

626. usage_prot_Q6CAE1
   prot_pool -> prot_Q6CAE1  (cytoplasm)
   Genes: YALI0D03619g

627. usage_prot_Q6CAE7
   prot_pool -> prot_Q6CAE7  (cytoplasm)
   Genes: YALI0D03480g

628. usage_prot_Q6CAF2
   prot_pool -> prot_Q6CAF2  (cytoplasm)
   Genes: YALI0D03333g

629. ribonucleotide reductase (975_EXP_1)
   ADP [nucleus] + TRX1 [nucleus] + 0.508436 prot_Q6CAF2 [cytoplasm] -> H2O [nucleus] + dADP [nucleus] + TRX1-disulphide [nucleus]
   Genes: YALI0D03333g

630. ribonucleotide reductase (977_EXP_1)
   TRX1 [nucleus] + CDP [nucleus] + 0.416845 prot_Q6CAF2 [cytoplasm] -> H2O [nucleus] + TRX1-disulphide [nucleus] + dCDP [nucleus]
   Genes: YALI0D03333g

631. ribonucleotide reductase (979_EXP_1)
   TRX1 [nucleus] + GDP [nucleus] + 0.59126 prot_Q6CAF2 [cytoplasm] -> H2O [nucleus] + TRX1-disulphide [nucleus] + dGDP [nucleus]
   Genes: YALI0D03333g

632. usage_prot_Q6CAF6
   prot_pool -> prot_Q6CAF6  (cytoplasm)
   Genes: YALI0D03179g

633. usage_prot_Q6CAF8
   prot_pool -> prot_Q6CAF8  (cytoplasm)
   Genes: YALI0D03135g

634. usage_prot_Q6CAG1
   prot_pool -> prot_Q6CAG1  (cytoplasm)
   Genes: YALI0D03069g

635. usage_prot_Q6CAH9
   prot_pool -> prot_Q6CAH9  (cytoplasm)
   Genes: YALI0D02629g

636. usage_prot_Q6CAI4
   prot_pool -> prot_Q6CAI4  (cytoplasm)
   Genes: YALI0D02497g

637. usage_prot_Q6CAJ1
   prot_pool -> prot_Q6CAJ1  (cytoplasm)
   Genes: YALI0D02321g

638. usage_prot_Q6CAJ7
   prot_pool -> prot_Q6CAJ7  (cytoplasm)
   Genes: YALI0D02167g

639. usage_prot_Q6CAJ8
   prot_pool -> prot_Q6CAJ8  (cytoplasm)
   Genes: YALI0D02145g

640. usage_prot_Q6CAL4
   prot_pool -> prot_Q6CAL4  (cytoplasm)
   Genes: YALI0D01738g

641. usage_prot_Q6CAL6
   prot_pool -> prot_Q6CAL6  (cytoplasm)
   Genes: YALI0D01694g

642. usage_prot_Q6CAN2
   prot_pool -> prot_Q6CAN2  (cytoplasm)
   Genes: YALI0D01309g

643. usage_prot_Q6CAN4
   prot_pool -> prot_Q6CAN4  (cytoplasm)
   Genes: YALI0D01265g

644. usage_prot_Q6CAP1
   prot_pool -> prot_Q6CAP1  (cytoplasm)
   Genes: YALI0D01111g

645. usage_prot_Q6CAP2
   prot_pool -> prot_Q6CAP2  (cytoplasm)
   Genes: YALI0D01089g

646. usage_prot_Q6CAR4
   prot_pool -> prot_Q6CAR4  (cytoplasm)
   Genes: YALI0D00605g

647. usage_prot_Q6CAR5
   prot_pool -> prot_Q6CAR5  (cytoplasm)
   Genes: YALI0D00583g

648. usage_prot_Q6CAR8
   prot_pool -> prot_Q6CAR8  (cytoplasm)
   Genes: YALI0D00495g

649. usage_prot_Q6CAS4
   prot_pool -> prot_Q6CAS4  (cytoplasm)
   Genes: YALI0D00363g

650. usage_prot_Q6CAT5
   prot_pool -> prot_Q6CAT5  (cytoplasm)
   Genes: YALI0D00132g

651. usage_prot_Q6CAU0
   prot_pool -> prot_Q6CAU0  (cytoplasm)
   Genes: YALI0C24354g

652. usage_prot_Q6CAV2
   prot_pool -> prot_Q6CAV2  (cytoplasm)
   Genes: YALI0C24101g

653. usage_prot_Q6CAV8
   prot_pool -> prot_Q6CAV8  (cytoplasm)
   Genes: YALI0C23969g

654. usage_prot_Q6CAW6
   prot_pool -> prot_Q6CAW6  (cytoplasm)
   Genes: YALI0C23793g

655. usage_prot_Q6CAY2
   prot_pool -> prot_Q6CAY2  (cytoplasm)
   Genes: YALI0C23408g

656. usage_prot_Q6CAY4
   prot_pool -> prot_Q6CAY4  (cytoplasm)
   Genes: YALI0C23364g

657. usage_prot_Q6CAY5
   prot_pool -> prot_Q6CAY5  (cytoplasm)
   Genes: YALI0C23342g

658. usage_prot_Q6CAY7
   prot_pool -> prot_Q6CAY7  (cytoplasm)
   Genes: YALI0C23298g

659. usage_prot_Q6CAZ2
   prot_pool -> prot_Q6CAZ2  (cytoplasm)
   Genes: YALI0C23210g

660. usage_prot_Q6CB38
   prot_pool -> prot_Q6CB38  (cytoplasm)
   Genes: YALI0C22165g

661. usage_prot_Q6CB42
   prot_pool -> prot_Q6CB42  (cytoplasm)
   Genes: YALI0C22088g

662. EXC OUT m1803 (EXC_OUT_isocitrate_EXP_1)
   isocitrate [extracellular] + 2.00152 prot_Q6CB42 [cytoplasm] ->
   Genes: YALI0C22088g

663. usage_prot_Q6CB72
   prot_pool -> prot_Q6CB72  (cytoplasm)
   Genes: YALI0C21406g

664. usage_prot_Q6CB89
   prot_pool -> prot_Q6CB89  (cytoplasm)
   Genes: YALI0C21065g

665. usage_prot_Q6CBA5
   prot_pool -> prot_Q6CBA5  (cytoplasm)
   Genes: YALI0C20669g

666. usage_prot_Q6CBB0
   prot_pool -> prot_Q6CBB0  (cytoplasm)
   Genes: YALI0C20427g

667. usage_prot_Q6CBB1
   prot_pool -> prot_Q6CBB1  (cytoplasm)
   Genes: YALI0C20405g

668. usage_prot_Q6CBB8
   prot_pool -> prot_Q6CBB8  (cytoplasm)
   Genes: YALI0C20265g

669. usage_prot_Q6CBD2
   prot_pool -> prot_Q6CBD2  (cytoplasm)
   Genes: YALI0C19866g

670. usage_prot_Q6CBD9
   prot_pool -> prot_Q6CBD9  (cytoplasm)
   Genes: YALI0C19712g

671. usage_prot_Q6CBE4
   prot_pool -> prot_Q6CBE4  (cytoplasm)
   Genes: YALI0C19624g

672. usage_prot_Q6CBG0
   prot_pool -> prot_Q6CBG0  (cytoplasm)
   Genes: YALI0C19195g

673. usage_prot_Q6CBG4
   prot_pool -> prot_Q6CBG4  (cytoplasm)
   Genes: YALI0C19085g

674. usage_prot_Q6CBH1
   prot_pool -> prot_Q6CBH1  (cytoplasm)
   Genes: YALI0C18799g

675. usage_prot_Q6CBH3
   prot_pool -> prot_Q6CBH3  (cytoplasm)
   Genes: YALI0C18755g

676. usage_prot_Q6CBI1
   prot_pool -> prot_Q6CBI1  (cytoplasm)
   Genes: YALI0C18535g

677. usage_prot_Q6CBI6
   prot_pool -> prot_Q6CBI6  (cytoplasm)
   Genes: YALI0C18425g

678. usage_prot_Q6CBJ6
   prot_pool -> prot_Q6CBJ6  (cytoplasm)
   Genes: YALI0C18205g

679. usage_prot_Q6CBK6
   prot_pool -> prot_Q6CBK6  (cytoplasm)
   Genes: YALI0C17941g

680. nucleoside diphosphatase (791)
   H2O [Golgi] + UDP [Golgi] + 3.57595 prot_Q6CBK6 [cytoplasm] -> H+_p+1 [Golgi] + phosphate [Golgi] + UMP [Golgi]
   Genes: YALI0C17941g

681. nucleoside-diphosphatase (GDP), Golgi (810)
   GDP [Golgi] + H2O [Golgi] + 0.00434501 prot_Q6CBK6 [cytoplasm] -> H+_p+1 [Golgi] + phosphate [Golgi] + GMP [Golgi]
   Genes: YALI0C17941g

682. usage_prot_Q6CBL1
   prot_pool -> prot_Q6CBL1  (cytoplasm)
   Genes: YALI0C17831g

683. usage_prot_Q6CBM4
   prot_pool -> prot_Q6CBM4  (cytoplasm)
   Genes: YALI0C17303g